60920.0 (lanl/friendlyNets): Streptomycin biosynthesis
Organism: Sanguibacter keddieii
7 reactions and 7 genes.
The model file names no subsystems; reactions are grouped by the subsystem or pathway that their identifiers have in BiGG, VMH, KEGG or MetaCyc, so a group may be only a fragment of its pathway.

1. dTTP:alpha-D-glucose-1-phosphate thymidylyltransferase (rxn01675_c0), EC 2.7.7.24
   Glucose-1-phosphate + TTP -> PPi + dTDPglucose  (cytosol)
   Genes: ACZ20854.1

2. dTDPglucose 4,6-hydro-lyase (rxn01997_c0), EC 4.2.1.46
   dTDPglucose -> H2O + dTDP-4-oxo-6-deoxy-D-glucose  (cytosol)
   Genes: ACZ20843.1

3. dTDP-4-dehydro-6-deoxy-D-glucose 3,5-epimerase (rxn02000_c0), EC 5.1.3.13
   dTDP-4-oxo-6-deoxy-D-glucose <-> dTDP-4-oxo-L-rhamnose  (cytosol)
   Genes: ACZ20852.1

4. dTDP-6-deoxy-L-mannose:NADP+ 4-oxidoreductase (rxn02003_c0), EC 1.1.1.133
   dTDP-rhamnose + NADP <-> NADPH + H+ + dTDP-4-oxo-L-rhamnose  (cytosol)
   Genes: ACZ20853.1

5. ATP:D-glucose 6-phosphotransferase (rxn00216_c0), EC 2.7.1.1, 2.7.1.2
   ATP + D-Glucose -> ADP + H+ + D-glucose-6-phosphate  (cytosol)
   Genes: ACZ21512.1

6. 1D-myo-inositol-3-phosphate lyase (isomerizing) (rxn05072_c0), EC 5.5.1.4
   D-glucose-6-phosphate <-> Inositol 3-phosphate  (cytosol)
   Genes: ACZ23667.1

7. 1D-myo-Inositol 3-phosphate phosphohydrolase (rxn00883_c0), EC 3.1.3.25
   Inositol 3-phosphate + H2O -> Phosphate + L-Inositol  (cytosol)
   Genes: ACZ21544.1